Rectum.out.p_ctg.gfa.seq.fa.len.circular.fa.090 (ParkinsonLab/ChickenGIT_modeling): propanoyl-CoA degradation II
Organism: an organism or community that the file does not name
3 reactions and 1 gene.

1. 3-Oxopropanoate:NAD+ oxidoreductase (decarboxylating, CoA-acetylating), EC 1.2.1.18
   NAD + CoA + 3-Oxopropanoate => NADH + Acetyl-CoA + CO2  (cytosol)
   Genes: Rectum_out_p_ctg_gfa_seq_fa_len_circular_923318_924793

2. 3-Oxopropanoate:NADP+ oxidoreductase (decarboxylating, CoA-acetylating), EC 1.2.1.18
   CoA + NADP + 3-Oxopropanoate => Acetyl-CoA + NADPH + CO2  (cytosol)
   Genes: Rectum_out_p_ctg_gfa_seq_fa_len_circular_923318_924793

3. 3-oxopropanoate:NADP+ oxidoreductase (CoA-malonylating), EC 1.2.1.18
   CoA + NADP + 3-Oxopropanoate <=> H+ + NADPH + Malonyl-CoA  (cytosol)
   Genes: Rectum_out_p_ctg_gfa_seq_fa_len_circular_923318_924793